Murein Recycling in Gardnerella vaginalis ATCC 14019
Subsystem of EMBL GEMs Gardnerella vaginalis ATCC 14019, a genome-scale metabolic model of Gardnerella vaginalis ATCC 14019. It holds 7 reactions and 6 genes.
The model file names no subsystems; reactions are grouped by the subsystem or pathway that their identifiers have in BiGG, VMH, KEGG or MetaCyc, so a group may be only a fragment of its pathway.

- H2O + Two disacharide linked murein units, tripeptide crosslinked tetrapeptide (A2pm->D-ala) (middle of chain) → Two linked disacharide tetrapeptide and tripeptide murein units (uncrosslinked, middle of chain) in the periplasm. Murein D,D-endopeptidase (murein3px4p) (periplasm), encoded by YP_003985543.1.
- Two linked disacharide tetrapeptide and tripeptide murein units (uncrosslinked, middle of chain) → N-Acetyl-D-glucosamine(anhydrous)N-Acetylmuramyl-tripeptide + N-Acetyl-D-glucosamine(anhydrous)N-Acetylmuramyl-tetrapeptide in the periplasm. Murein lytic transglycosylase (murein4p3p) (periplasm), no gene assigned.
- N-Acetyl-D-glucosamine(anhydrous)N-Acetylmuramyl-tripeptide + H2O → L-alanine-D-glutamate-meso-2,6-diaminoheptanedioate + N-Acetyl-D-glucosamine(anhydrous)N-Acetylmuramic acid in the periplasm. N-Acetyl-D-glucosamine(anhydrous)N-Acetylmuramyl-tripeptide amidase (periplasm), no gene assigned.
- ATP [cytosol] + H2O [cytosol] + L-alanine-D-glutamate-meso-2,6-diaminoheptanedioate [periplasm] → L-alanine-D-glutamate-meso-2,6-diaminoheptanedioate [cytosol] + ADP [cytosol] + H+ [cytosol] + Phosphate [cytosol]. Tripeptide (LalaDgluMdap) transport via ABC system (periplasm), encoded by YP_003985287.1 and YP_003985288.1 and YP_003985394.1 and YP_003986187.1 and YP_003986188.1.
- L-alanine-D-glutamate-meso-2,6-diaminoheptanedioate + ATP + UDP-N-acetylmuramate → ADP + H+ + Phosphate + UDP-N-acetylmuramoyl-L-alanyl-D-gamma-glutamyl-meso-2,6-diaminopimelate in the cytosol. UDP-N-acetylmuramate:L-alanyl-gamma-D-glutamyl-meso-diaminopimelate ligase, no gene assigned.
- N-Acetyl-D-glucosamine(anhydrous)N-Acetylmuramyl-tetrapeptide + H2O → L-alanine-D-glutamate-meso-2,6-diaminoheptanedioate-D-alanine + N-Acetyl-D-glucosamine(anhydrous)N-Acetylmuramic acid in the periplasm. N-Acetyl-D-glucosamine(anhydrous)N-Acetylmuramyl-tetrapeptide amidase (periplasm), no gene assigned.
- L-alanine-D-glutamate-meso-2,6-diaminoheptanedioate-D-alanine + H2O → L-alanine-D-glutamate-meso-2,6-diaminoheptanedioate + D-Alanine in the periplasm. Tetrapeptide L,D-carboxypeptidase (periplasm), no gene assigned.

Genes: YP_003985287.1, YP_003985288.1, YP_003985394.1, YP_003986187.1, YP_003986188.1, YP_003985543.1